Fatty Acid Metabolism in an organism or community that the file does not name
Subsystem of SRR9205703.asm1 (Gibbons-Lab/2021_microbiome_course_data), a genome-scale metabolic model of an organism or community that the file does not name. It holds 16 reactions and 6 genes.
The model file names no subsystems; reactions are grouped by the subsystem or pathway that their identifiers have in BiGG, VMH, KEGG or MetaCyc, so a group may be only a fragment of its pathway.

- ATP + Coenzyme A + Tetradecenoate (n-C14:1) -> AMP + Diphosphate + Tetradecenoyl-CoA (n-C14:1CoA) in the cytosol. Fatty acid  CoA ligase  tetradecenoate (EC 6.2.1.3), encoded by k141_38_74 or k141_42_41 or k141_62_73.
- ATP + Coenzyme A + Pentanoate -> AMP + Diphosphate + Pentanoyl-CoA in the cytosol. Fatty acid  CoA ligase  pentanoate, encoded by k141_62_73.
- ATP + Coenzyme A + Hexanoate (n-C6:0) -> AMP + Hexanoyl-CoA (n-C6:0CoA) + Diphosphate in the cytosol. Fatty acid  CoA ligase  hexanoate, encoded by k141_62_73.
- H+ + Malonyl CoA -> Acetyl-CoA + CO2 in the cytosol. Malonyl-CoA Decarboxylase cytoplasmic (EC 4.1.1.9), encoded by k141_13_104.
- Acetyl-CoA + 8 H+ + 3 Malonyl CoA + 6 Nicotinamide adenine dinucleotide phosphate - reduced -> 3 CO2 + 4 Coenzyme A + 2 H2O + 6 Nicotinamide adenine dinucleotide phosphate + Octanoate (n-C8:0) in the cytosol. Fatty acid synthase  n C80   lumped reaction (EC 2.3.1.85), encoded by k141_33_57.
- 3 H+ + Malonyl CoA + 2 Nicotinamide adenine dinucleotide phosphate - reduced + Octanoate (n-C8:0) -> CO2 + Coenzyme A + Decanoate (n-C10:0) + H2O + 2 Nicotinamide adenine dinucleotide phosphate in the cytosol. Fatty acid synthase  n C100 (EC 2.3.1.85), encoded by k141_33_57.
- Decanoate (n-C10:0) + 3 H+ + Malonyl CoA + 2 Nicotinamide adenine dinucleotide phosphate - reduced -> CO2 + Coenzyme A + Dodecanoate (n-C12:0) + H2O + 2 Nicotinamide adenine dinucleotide phosphate in the cytosol. Fatty acid synthase  n C120 (EC 2.3.1.85), encoded by k141_33_57.
- Dodecanoate (n-C12:0) + 3 H+ + Malonyl CoA + 2 Nicotinamide adenine dinucleotide phosphate - reduced -> CO2 + Coenzyme A + H2O + 2 Nicotinamide adenine dinucleotide phosphate + Tetradecanoate (n-C14:0) in the cytosol. Fatty acid synthase  n C140 (EC 2.3.1.85), encoded by k141_33_57 or k141_42_418.
- ATP + 7 Coenzyme A + 6 Flavin adenine dinucleotide oxidized + 6 H2O + 6 Nicotinamide adenine dinucleotide + Tetradecanoate (n-C14:0) -> 7 Acetyl-CoA + AMP + 6 Flavin adenine dinucleotide reduced + 6 H+ + 6 Nicotinamide adenine dinucleotide - reduced + Diphosphate in the cytosol. Fatty acid oxidation (tetradecanoate), no gene assigned.
- 3 H+ + Malonyl CoA + 2 Nicotinamide adenine dinucleotide phosphate - reduced + Tetradecanoate (n-C14:0) -> CO2 + Coenzyme A + H2O + Hexadecanoate (n-C16:0) + 2 Nicotinamide adenine dinucleotide phosphate in the cytosol. Fatty acid synthase  n C160 (EC 2.3.1.85), encoded by k141_33_57.
- 3 H+ + Hexadecanoate (n-C16:0) + Malonyl CoA + 2 Nicotinamide adenine dinucleotide phosphate - reduced -> CO2 + Coenzyme A + H2O + 2 Nicotinamide adenine dinucleotide phosphate + Octadecanoate (n-C18:0) in the cytosol. Fatty acid synthase  n C180 (EC 2.3.1.85), encoded by k141_33_57.
- ATP + 9 Coenzyme A + 8 Flavin adenine dinucleotide oxidized + 8 H2O + 8 Nicotinamide adenine dinucleotide + Octadecanoate (n-C18:0) -> 9 Acetyl-CoA + AMP + 8 Flavin adenine dinucleotide reduced + 8 H+ + 8 Nicotinamide adenine dinucleotide - reduced + Diphosphate in the cytosol. Fatty acid oxidation (octadecanoate), no gene assigned.
- 4 H+ + Hexadecanoate (n-C16:0) + Malonyl CoA + 3 Nicotinamide adenine dinucleotide phosphate - reduced + O2 -> CO2 + Coenzyme A + 3 H2O + 3 Nicotinamide adenine dinucleotide phosphate + Octadecenoate (n-C18:1) in the cytosol. Fatty acid synthase  n C181, encoded by k141_33_57.
- 4 H+ + Malonyl CoA + 3 Nicotinamide adenine dinucleotide phosphate - reduced + O2 + Tetradecanoate (n-C14:0) -> CO2 + Coenzyme A + 3 H2O + Hexadecenoate (n-C16:1) + 3 Nicotinamide adenine dinucleotide phosphate in the cytosol. Fatty acid synthase  n C161, encoded by k141_33_57.
- ATP + 8 Coenzyme A + 6 Flavin adenine dinucleotide oxidized + 7 H2O + Hexadecenoate (n-C16:1) + 7 Nicotinamide adenine dinucleotide -> 8 Acetyl-CoA + AMP + 6 Flavin adenine dinucleotide reduced + 7 H+ + 7 Nicotinamide adenine dinucleotide - reduced + Diphosphate in the cytosol. FAO11, no gene assigned.
- ATP + Coenzyme A + Dodecanoate (n-C12:0) -> AMP + Dodecanoyl-CoA (n-C12:0CoA) + Diphosphate in the cytosol. Long-Chain-Fatty-Acid Coenzyme A Ligase, encoded by k141_38_74 or k141_42_41 or k141_62_73.

Genes: k141_38_74, k141_42_41, k141_62_73, k141_33_57, k141_42_418, k141_13_104